One subsystem of AGORA2 Helicobacter pylori NQ352, a genome-scale metabolic model of Helicobacter pylori NQ352, version 2.01: 3 reactions and 3 genes.
Reactions are grouped by the subsystem they have in other AGORA2 strains.

1. Adenine Phosphoribosyltransferase, EC 2.4.2.7, 2.4.2.8
   Adenine + 5-Phospho-alpha-D-ribose 1-diphosphate => AMP + Diphosphate  (cytoplasm)
   Genes: WP_001006117.1 or HPNQ352_RS03675
   Rhea 16612; KEGG R00190; MetaNetX MNXR95482

2. Guanine Phosphoribosyltransferase, EC 2.4.2.22, 2.4.2.7, 2.4.2.8
   Guanine + 5-Phospho-alpha-D-ribose 1-diphosphate => GMP + Diphosphate  (cytoplasm)
   Genes: HPNQ352_RS05855
   Rhea 25427; KEGG R01229; MetaNetX MNXR100409

3. 5-Inosinate phosphoribohydrolase
   Water + IMP <=> Hypoxanthine + alpha-D-Ribose 5-phosphate  (cytoplasm)

Genes: WP_001006117.1, HPNQ352_RS03675, HPNQ352_RS05855

Subsystem: Nucleotide salvage pathway